AGORA2 Escherichia coli KTE156: Transport, periplasmatic (part 4 of 5)
Organism: Escherichia coli KTE156
1156 reactions.

692. Ketoprofen Glucuronide diffusion extracellular to periplasm
   Ketoprofen Glucuronide [extracellular space] <-> Ketoprofen Glucuronide [periplasm]

693. Glucuronate transport in via proton symport Ketoprofen Glucuronide, periplasmatic
   H+ [periplasm] + Ketoprofen Glucuronide [periplasm] -> H+ [cytosol] + Ketoprofen Glucuronide [cytosol]

694. beta-glucuronidase reaction product export Ketoprofen (2-(3-Benzoylphenyl)Propionic Acid), periplasmatic
   Ketoprofen (2-(3-Benzoylphenyl)Propionic Acid) [cytosol] -> Ketoprofen (2-(3-Benzoylphenyl)Propionic Acid) [periplasm]

695. Ketoprofen (2-(3-Benzoylphenyl)Propionic Acid) diffusion extracellular to periplasm
   Ketoprofen (2-(3-Benzoylphenyl)Propionic Acid) [extracellular space] <-> Ketoprofen (2-(3-Benzoylphenyl)Propionic Acid) [periplasm]

696. potassium diffusion extracellular to periplasm
   potassium [extracellular space] <-> potassium [periplasm]

697. potassium transport via uniport reversible (facilitated diffusion), periplasmatic
   potassium [periplasm] <-> potassium [cytosol]

698. potassium proton antiporter irreversible, periplasmatic
   H+ [periplasm] + potassium [cytosol] -> H+ [cytosol] + potassium [periplasm]

699. Lactulose diffusion extracellular to periplasm
   Lactulose [extracellular space] <-> Lactulose [periplasm]

700. Lactulose transport via proton symport, periplasmatic
   H+ [periplasm] + Lactulose [periplasm] <-> H+ [cytosol] + Lactulose [cytosol]

701. D-lactate diffusion extracellular to periplasm
   D-lactate [extracellular space] <-> D-lactate [periplasm]

702. D-Lactate Transport via Proton Symport, periplasmatic
   H+ [periplasm] + D-lactate [periplasm] <-> H+ [cytosol] + D-lactate [cytosol]

703. L-lactate diffusion extracellular to periplasm
   L-lactate [extracellular space] <-> L-lactate [periplasm]

704. L-Lactate Reversible Transport via Proton Symport, periplasmatic
   H+ [periplasm] + L-lactate [periplasm] <-> H+ [cytosol] + L-lactate [cytosol]

705. Lactose diffusion extracellular to periplasm
   Lactose [extracellular space] <-> Lactose [periplasm]

706. lactose transport via ABC system (import), periplasmatic
   ATP [cytosol] + H2O [cytosol] + Lactose [periplasm] -> ADP [cytosol] + H+ [cytosol] + Lactose [cytosol] + phosphate [cytosol]

707. Lactose transport via proton symport, periplasmatic
   H+ [periplasm] + Lactose [periplasm] <-> H+ [cytosol] + Lactose [cytosol]

708. L-cysteate(1-) diffusion extracellular to periplasm
   L-cysteate(1-) [extracellular space] <-> L-cysteate(1-) [periplasm]

709. L-cysteate transport via ABC system, periplasmatic
   L-cysteate(1-) [periplasm] + ATP [cytosol] + H2O [cytosol] -> L-cysteate(1-) [cytosol] + ADP [cytosol] + H+ [cytosol] + phosphate [cytosol]

710. L-leucine diffusion extracellular to periplasm
   L-leucine [extracellular space] <-> L-leucine [periplasm]

711. L-leucine transport via ABC system, periplasmatic
   ATP [cytosol] + H2O [cytosol] + L-leucine [periplasm] -> ADP [cytosol] + H+ [cytosol] + L-leucine [cytosol] + phosphate [cytosol]

712. L-leucine reversible transport via proton symport, periplasmatic
   H+ [periplasm] + L-leucine [periplasm] <-> H+ [cytosol] + L-leucine [cytosol]

713. beta-glucuronidase reaction product export Losartan-E3174/ losartan-M6, periplasmatic
   Losartan-E3174/ losartan-M6 [cytosol] -> Losartan-E3174/ losartan-M6 [periplasm]

714. Losartan-E3174/ losartan-M6 diffusion extracellular to periplasm
   Losartan-E3174/ losartan-M6 [extracellular space] <-> Losartan-E3174/ losartan-M6 [periplasm]

715. Losartan-N1-glucuronide diffusion extracellular to periplasm
   Losartan-N1-glucuronide [extracellular space] <-> Losartan-N1-glucuronide [periplasm]

716. Glucuronate transport in via proton symport Losartan-N1-glucuronide, periplasmatic
   H+ [periplasm] + Losartan-N1-glucuronide [periplasm] -> H+ [cytosol] + Losartan-N1-glucuronide [cytosol]

717. Losartan-M4 (glucuronide derivative) diffusion extracellular to periplasm
   Losartan-M4 (glucuronide derivative) [extracellular space] <-> Losartan-M4 (glucuronide derivative) [periplasm]

718. Glucuronate transport in via proton symport Losartan-M4 (glucuronide derivative), periplasmatic
   H+ [periplasm] + Losartan-M4 (glucuronide derivative) [periplasm] -> H+ [cytosol] + Losartan-M4 (glucuronide derivative) [cytosol]

719. Losartan-N2-glucuronide / Losartan-M7 diffusion extracellular to periplasm
   Losartan-N2-glucuronide / Losartan-M7 [extracellular space] <-> Losartan-N2-glucuronide / Losartan-M7 [periplasm]

720. Glucuronate transport in via proton symport Losartan-N2-glucuronide / Losartan-M7, periplasmatic
   H+ [periplasm] + Losartan-N2-glucuronide / Losartan-M7 [periplasm] -> H+ [cytosol] + Losartan-N2-glucuronide / Losartan-M7 [cytosol]

721. beta-glucuronidase reaction product export Losartan, periplasmatic
   Losartan [cytosol] -> Losartan [periplasm]

722. Losartan diffusion extracellular to periplasm
   Losartan [extracellular space] <-> Losartan [periplasm]

723. Glycodeoxycholic Acid diffusion extracellular to periplasm
   Glycodeoxycholic Acid [extracellular space] <-> Glycodeoxycholic Acid [periplasm]

724. Maltohexaose diffusion extracellular to periplasm
   Maltohexaose [extracellular space] <-> Maltohexaose [periplasm]

725. maltohexaose transport via ABC system, periplasmatic
   ATP [cytosol] + H2O [cytosol] + Maltohexaose [periplasm] -> ADP [cytosol] + H+ [cytosol] + Maltohexaose [cytosol] + phosphate [cytosol]

726. maltotriose diffusion extracellular to periplasm
   maltotriose [extracellular space] <-> maltotriose [periplasm]

727. Maltotriose transport via ABC system, periplasmatic, EC 3.6.3
   ATP [cytosol] + H2O [cytosol] + maltotriose [periplasm] -> ADP [cytosol] + H+ [cytosol] + maltotriose [cytosol] + phosphate [cytosol]

728. Maltose diffusion extracellular to periplasm
   Maltose [extracellular space] <-> Maltose [periplasm]

729. maltose transport via ABC system, periplasmatic, EC 3.6.3.19
   ATP [cytosol] + H2O [cytosol] + Maltose [periplasm] -> ADP [cytosol] + H+ [cytosol] + Maltose [cytosol] + phosphate [cytosol]

730. maltose transport via PEP:Pyr PTS, periplasmatic
   Maltose [periplasm] + Phosphoenolpyruvate [cytosol] -> Maltose 6-phosphate [cytosol] + Pyruvate [cytosol]

731. (S)-malate(2-) diffusion extracellular to periplasm
   L-malate [extracellular space] <-> L-malate [periplasm]

732. Malate transport via proton symport (2 H), periplasmatic
   2 H+ [periplasm] + L-malate [periplasm] -> 2 H+ [cytosol] + L-malate [cytosol]

733. L-malate reversible transport via proton symport, periplasmatic
   H+ [periplasm] + L-malate [periplasm] <-> H+ [cytosol] + L-malate [cytosol]

734. D-Mannose 6-phosphate diffusion extracellular to periplasm
   D-Mannose 6-phosphate [extracellular space] <-> D-Mannose 6-phosphate [periplasm]

735. Mannose-6-phosphate transport via phosphate antiport, periplasmatic
   D-Mannose 6-phosphate [periplasm] + 2 phosphate [cytosol] -> D-Mannose 6-phosphate [cytosol] + 2 phosphate [periplasm]

736. mannotriose (beta-1,4) diffusion extracellular to periplasm
   mannotriose (beta-1,4) [extracellular space] <-> mannotriose (beta-1,4) [periplasm]

737. mannotriose transport via ABC transporter, periplasmatic
   ATP [cytosol] + H2O [cytosol] + mannotriose (beta-1,4) [periplasm] -> ADP [cytosol] + H+ [cytosol] + mannotriose (beta-1,4) [cytosol] + phosphate [cytosol]

738. D-Mannose diffusion extracellular to periplasm
   D-Mannose [extracellular space] <-> D-Mannose [periplasm]

739. mannose transport via ABC transporter, periplasmatic
   ATP [cytosol] + H2O [cytosol] + D-Mannose [periplasm] -> ADP [cytosol] + H+ [cytosol] + D-Mannose [cytosol] + phosphate [cytosol]

740. D-mannose transport via PEP:Pyr PTS, periplasmatic
   D-Mannose [periplasm] + Phosphoenolpyruvate [cytosol] -> D-Mannose 6-phosphate [cytosol] + Pyruvate [cytosol]

741. Midazolam-Glucuronide diffusion extracellular to periplasm
   Midazolam-Glucuronide [extracellular space] <-> Midazolam-Glucuronide [periplasm]

742. Glucuronate transport in via proton symport Midazolam-glucuronide, periplasmatic
   H+ [periplasm] + Midazolam-Glucuronide [periplasm] -> H+ [cytosol] + Midazolam-Glucuronide [cytosol]

743. Midazolam Glucuronide diffusion extracellular to periplasm
   Midazolam Glucuronide [extracellular space] <-> Midazolam Glucuronide [periplasm]

744. Glucuronate transport in via proton symport Midazolam Glucuronide, periplasmatic
   H+ [periplasm] + Midazolam Glucuronide [periplasm] -> H+ [cytosol] + Midazolam Glucuronide [cytosol]

745. beta-glucuronidase reaction product export Midazolam, periplasmatic
   Midazolam [cytosol] -> Midazolam [periplasm]

746. Midazolam diffusion extracellular to periplasm
   Midazolam [extracellular space] <-> Midazolam [periplasm]

747. Melibiose diffusion extracellular to periplasm
   Melibiose [extracellular space] <-> Melibiose [periplasm]

748. Melibiose transport in via symport, reversible, periplasmatic
   H+ [periplasm] + Melibiose [periplasm] <-> H+ [cytosol] + Melibiose [cytosol]

749. methanol diffusion extracellular to periplasm
   methanol [extracellular space] <-> methanol [periplasm]

750. Methanol Diffusion, periplasmatic
   methanol [periplasm] <-> methanol [cytosol]

751. L-methionyl-L-alanine diffusion extracellular to periplasm
   L-methionyl-L-alanine [extracellular space] <-> L-methionyl-L-alanine [periplasm]

752. L-methionyl-L-alanine transport via ABC system, periplasmatic
   ATP [cytosol] + H2O [cytosol] + L-methionyl-L-alanine [periplasm] -> ADP [cytosol] + H+ [cytosol] + L-methionyl-L-alanine [cytosol] + phosphate [cytosol]

753. L-methionine-R-sulfoxide diffusion extracellular to periplasm
   L-methionine-R-sulfoxide [extracellular space] <-> L-methionine-R-sulfoxide [periplasm]

754. L-methionine R-oxide transport via ABC system, periplasmatic
   ATP [cytosol] + H2O [cytosol] + L-methionine-R-sulfoxide [periplasm] -> ADP [cytosol] + H+ [cytosol] + L-methionine-R-sulfoxide [cytosol] + phosphate [cytosol]

755. L-Methionine Sulfoxide diffusion extracellular to periplasm
   L-Methionine Sulfoxide [extracellular space] <-> L-Methionine Sulfoxide [periplasm]

756. L-methionine S-oxide transport via ABC system, periplasmatic
   ATP [cytosol] + H2O [cytosol] + L-Methionine Sulfoxide [periplasm] -> ADP [cytosol] + H+ [cytosol] + L-Methionine Sulfoxide [cytosol] + phosphate [cytosol]

757. D-Methionine diffusion extracellular to periplasm
   D-Methionine [extracellular space] <-> D-Methionine [periplasm]

758. D-methionine transport via ABC system, periplasmatic
   ATP [cytosol] + H2O [cytosol] + D-Methionine [periplasm] -> ADP [cytosol] + H+ [cytosol] + D-Methionine [cytosol] + phosphate [cytosol]

759. L-methionine diffusion extracellular to periplasm
   L-methionine [extracellular space] <-> L-methionine [periplasm]

760. magnesium diffusion extracellular to periplasm
   magnesium [extracellular space] <-> magnesium [periplasm]

761. magnesium transport via ABC system, periplasmatic
   ATP [cytosol] + H2O [cytosol] + magnesium [periplasm] -> ADP [cytosol] + H+ [cytosol] + magnesium [cytosol] + phosphate [cytosol]

762. magnesium transport in/out via permease (no H+), periplasmatic
   magnesium [cytosol] <-> magnesium [periplasm]

763. Misonidazole Glucuronide diffusion extracellular to periplasm
   Misonidazole Glucuronide [extracellular space] <-> Misonidazole Glucuronide [periplasm]

764. Glucuronate transport in via proton symport Misonidazole Glucuronide, periplasmatic
   H+ [periplasm] + Misonidazole Glucuronide [periplasm] -> H+ [cytosol] + Misonidazole Glucuronide [cytosol]

765. beta-glucuronidase reaction product export Misonidazole, periplasmatic
   Misonidazole [cytosol] -> Misonidazole [periplasm]

766. Misonidazole diffusion extracellular to periplasm
   Misonidazole [extracellular space] <-> Misonidazole [periplasm]

767. Menaquinone Secretion/ Uptake (Menaquinone 8), periplasmatic
   Menaquinone 8 [cytosol] <-> Menaquinone 8 [periplasm]

768. Menaquinone 8 diffusion extracellular to periplasm
   Menaquinone 8 [extracellular space] <-> Menaquinone 8 [periplasm]

769. Mn2+ diffusion extracellular to periplasm
   Mn2+ [extracellular space] <-> Mn2+ [periplasm]

770. manganese transport in via proton symport, periplasmatic
   H+ [periplasm] + Mn2+ [periplasm] -> H+ [cytosol] + Mn2+ [cytosol]

771. D-Mannitol diffusion extracellular to periplasm
   D-Mannitol [extracellular space] <-> D-Mannitol [periplasm]

772. mannitol transport via PEP:Pyr PTS, periplasmatic
   D-Mannitol [periplasm] + Phosphoenolpyruvate [cytosol] -> D-Mannitol 1-phosphate [cytosol] + Pyruvate [cytosol]

773. 3-(n-Morpholino)Propanesulfonic Acid diffusion extracellular to periplasm
   3-(n-Morpholino)Propanesulfonic Acid [extracellular space] <-> 3-(n-Morpholino)Propanesulfonic Acid [periplasm]

774. MOPS transport via ABC system, periplasmatic
   ATP [cytosol] + H2O [cytosol] + 3-(n-Morpholino)Propanesulfonic Acid [periplasm] -> ADP [cytosol] + H+ [cytosol] + 3-(n-Morpholino)Propanesulfonic Acid [cytosol] + phosphate [cytosol]

775. Menaquinone 7 secretion, periplasmatic
   Menaquinone 7 [cytosol] -> Menaquinone 7 [periplasm]

776. Menaquinone 7 diffusion extracellular to periplasm
   Menaquinone 7 [extracellular space] <-> Menaquinone 7 [periplasm]

777. Morphine 3-Glucuronide diffusion extracellular to periplasm
   Morphine 3-Glucuronide [extracellular space] <-> Morphine 3-Glucuronide [periplasm]

778. Glucuronate transport in via proton symport Morphine 3-Glucuronide, periplasmatic
   H+ [periplasm] + Morphine 3-Glucuronide [periplasm] -> H+ [cytosol] + Morphine 3-Glucuronide [cytosol]

779. Morphine 6-Glucuronide diffusion extracellular to periplasm
   Morphine 6-Glucuronide [extracellular space] <-> Morphine 6-Glucuronide [periplasm]

780. Glucuronate transport in via proton symport Morphine 6-Glucuronide, periplasmatic
   H+ [periplasm] + Morphine 6-Glucuronide [periplasm] -> H+ [cytosol] + Morphine 6-Glucuronide [cytosol]

781. beta-glucuronidase reaction product export Morphine, periplasmatic
   Morphine [cytosol] -> Morphine [periplasm]

782. Morphine diffusion extracellular to periplasm
   Morphine [extracellular space] <-> Morphine [periplasm]

783. methanesulfonate diffusion extracellular to periplasm
   methanesulfonate [extracellular space] <-> methanesulfonate [periplasm]

784. methanesulfonate transport via ABC system (periplasm), periplasmatic
   ATP [cytosol] + H2O [cytosol] + methanesulfonate [periplasm] -> ADP [cytosol] + H+ [cytosol] + methanesulfonate [cytosol] + phosphate [cytosol]

785. Transport of Thf, Extracellular , periplasmatic
   5-Methyltetrahydrofolate [cytosol] -> 5-Methyltetrahydrofolate [periplasm]

786. Metronidazole Beta-D-Glucuronide diffusion extracellular to periplasm
   Metronidazole Beta-D-Glucuronide [extracellular space] <-> Metronidazole Beta-D-Glucuronide [periplasm]

787. Glucuronate transport in via proton symport Metronidazole Beta-D-Glucuronide, periplasmatic
   H+ [periplasm] + Metronidazole Beta-D-Glucuronide [periplasm] -> H+ [cytosol] + Metronidazole Beta-D-Glucuronide [cytosol]

788. beta-glucuronidase reaction product export Metronidazole, periplasmatic
   Metronidazole [cytosol] -> Metronidazole [periplasm]

789. Metronidazole diffusion extracellular to periplasm
   Metronidazole [extracellular space] <-> Metronidazole [periplasm]

790. Sodium diffusion extracellular to periplasm
   Sodium [extracellular space] <-> Sodium [periplasm]

791. Nicotinic acid transport by proton symport reversible, periplasmatic
   H+ [cytosol] + Nicotinate [cytosol] <-> H+ [periplasm] + Nicotinate [periplasm]

792. Nicotinate diffusion extracellular to periplasm
   Nicotinate [extracellular space] <-> Nicotinate [periplasm]

793. Sodium Proton Antiporter (H:Na Is 1:1), periplasmatic
   H+ [periplasm] + Sodium [cytosol] <-> H+ [cytosol] + Sodium [periplasm]

794. Nicotinamide transport by proton symport reversible, periplasmatic
   H+ [cytosol] + Nicotinamide [cytosol] <-> H+ [periplasm] + Nicotinamide [periplasm]

795. Nicotinamide diffusion extracellular to periplasm
   Nicotinamide [extracellular space] <-> Nicotinamide [periplasm]

796. Nitrosochloramphenicol diffusion extracellular to periplasm
   Nitrosochloramphenicol [extracellular space] <-> Nitrosochloramphenicol [periplasm]

797. Transport of Ammonium ion, periplasmatic
   Ammonium [periplasm] <-> Ammonium [cytosol]

798. Ammonium diffusion extracellular to periplasm
   Ammonium [extracellular space] <-> Ammonium [periplasm]

799. NMN diffusion extracellular to periplasm
   NMN [extracellular space] <-> NMN [periplasm]

800. NMN permease, periplasmatic
   NMN [periplasm] -> NMN [cytosol]

801. Nitrite diffusion extracellular to periplasm
   Nitrite [extracellular space] <-> Nitrite [periplasm]

802. nitrite transport in via proton symport, irreversible, periplasmatic
   H+ [periplasm] + Nitrite [periplasm] -> H+ [cytosol] + Nitrite [cytosol]

803. nitrate transport in via nitrite antiport, periplasmatic
   Nitrite [cytosol] + Nitrate [periplasm] -> Nitrite [periplasm] + Nitrate [cytosol]

804. Nitrate diffusion extracellular to periplasm
   Nitrate [extracellular space] <-> Nitrate [periplasm]

805. nitrate transport via ABC system, periplasmatic, EC 3.6.3.26
   ATP [cytosol] + H2O [cytosol] + Nitrate [periplasm] -> ADP [cytosol] + H+ [cytosol] + Nitrate [cytosol] + phosphate [cytosol]

806. Nisoldipine (M5) Glucuronide diffusion extracellular to periplasm
   Nisoldipine (M5) Glucuronide [extracellular space] <-> Nisoldipine (M5) Glucuronide [periplasm]

807. Glucuronate transport in via proton symport Nisoldipine (M5) Glucuronide, periplasmatic
   H+ [periplasm] + Nisoldipine (M5) Glucuronide [periplasm] -> H+ [cytosol] + Nisoldipine (M5) Glucuronide [cytosol]

808. beta-glucuronidase reaction product export Nisoldipine (M5), periplasmatic
   Nisoldipine (M5) [cytosol] -> Nisoldipine (M5) [periplasm]

809. Nisoldipine (M5) diffusion extracellular to periplasm
   Nisoldipine (M5) [extracellular space] <-> Nisoldipine (M5) [periplasm]

810. Norverapamil Glucuronide diffusion extracellular to periplasm
   Norverapamil Glucuronide [extracellular space] <-> Norverapamil Glucuronide [periplasm]

811. Glucuronate transport in via proton symport Norverapamil Glucuronide, periplasmatic
   H+ [periplasm] + Norverapamil Glucuronide [periplasm] -> H+ [cytosol] + Norverapamil Glucuronide [cytosol]

812. Norverapamil diffusion extracellular to periplasm
   Norverapamil [extracellular space] <-> Norverapamil [periplasm]

813. Nitrazepam, Benzalin, Neozepam diffusion extracellular to periplasm
   Nitrazepam, Benzalin, Neozepam [extracellular space] <-> Nitrazepam, Benzalin, Neozepam [periplasm]

814. N-Hydroxylated Phenacetin Glucuronide diffusion extracellular to periplasm
   N-Hydroxylated Phenacetin Glucuronide [extracellular space] <-> N-Hydroxylated Phenacetin Glucuronide [periplasm]

815. Glucuronate transport in via proton symport N-Hydroxylated Phenacetin Glucuronide, periplasmatic
   N-Hydroxylated Phenacetin Glucuronide [periplasm] + H+ [periplasm] -> N-Hydroxylated Phenacetin Glucuronide [cytosol] + H+ [cytosol]

816. beta-glucuronidase reaction product export N-Hydroxylated Phenacetin, periplasmatic
   N-Hydroxylated Phenacetin [cytosol] -> N-Hydroxylated Phenacetin [periplasm]

817. N-Hydroxylated Phenacetin diffusion extracellular to periplasm
   N-Hydroxylated Phenacetin [extracellular space] <-> N-Hydroxylated Phenacetin [periplasm]

818. O2 transport in via diffusion, periplasmatic
   O2 [periplasm] -> O2 [cytosol]

819. O2 diffusion extracellular to periplasm
   O2 [extracellular space] <-> O2 [periplasm]

820. octadecanoate (n-C18:0) diffusion extracellular to periplasm
   octadecanoate (n-C18:0) [extracellular space] <-> octadecanoate (n-C18:0) [periplasm]

821. Octadecanoate transport via proton symport, periplasmatic
   H+ [periplasm] + octadecanoate (n-C18:0) [periplasm] -> H+ [cytosol] + octadecanoate (n-C18:0) [cytosol]

822. O-Desmethylepigalantamine Glucuronide diffusion extracellular to periplasm
   O-Desmethylepigalantamine Glucuronide [extracellular space] <-> O-Desmethylepigalantamine Glucuronide [periplasm]

823. Glucuronate transport in via proton symport O-Desmethylepigalantamine Glucuronide, periplasmatic
   H+ [periplasm] + O-Desmethylepigalantamine Glucuronide [periplasm] -> H+ [cytosol] + O-Desmethylepigalantamine Glucuronide [cytosol]

824. beta-glucuronidase reaction product export O-Desmethylepigalantamine, periplasmatic
   O-Desmethylepigalantamine [cytosol] -> O-Desmethylepigalantamine [periplasm]

825. O-Desmethylepigalantamine diffusion extracellular to periplasm
   O-Desmethylepigalantamine [extracellular space] <-> O-Desmethylepigalantamine [periplasm]

826. O-Desmethylgalantamine Glucuronide diffusion extracellular to periplasm
   O-Desmethylgalantamine Glucuronide [extracellular space] <-> O-Desmethylgalantamine Glucuronide [periplasm]

827. Glucuronate transport in via proton symport O-Desmethylgalantamine Glucuronide, periplasmatic
   H+ [periplasm] + O-Desmethylgalantamine Glucuronide [periplasm] -> H+ [cytosol] + O-Desmethylgalantamine Glucuronide [cytosol]

828. beta-glucuronidase reaction product export O-Desmethylgalantamine, periplasmatic
   O-Desmethylgalantamine [cytosol] -> O-Desmethylgalantamine [periplasm]

829. O-Desmethylgalantamine diffusion extracellular to periplasm
   O-Desmethylgalantamine [extracellular space] <-> O-Desmethylgalantamine [periplasm]

830. Etravarine Monohydroxylated Glucuronide (M7) diffusion extracellular to periplasm
   Etravarine Monohydroxylated Glucuronide (M7) [extracellular space] <-> Etravarine Monohydroxylated Glucuronide (M7) [periplasm]

831. Glucuronate transport in via proton symport Etravarine Monohydroxylated Glucuronide (M7), periplasmatic
   H+ [periplasm] + Etravarine Monohydroxylated Glucuronide (M7) [periplasm] -> H+ [cytosol] + Etravarine Monohydroxylated Glucuronide (M7) [cytosol]

832. beta-glucuronidase reaction product export Etravarine Monohydroxylated (M1  M2  M3), periplasmatic
   Etravarine Monohydroxylated (M1, M2, M3) [cytosol] -> Etravarine Monohydroxylated (M1, M2, M3) [periplasm]

833. Etravarine Monohydroxylated (M1, M2, M3) diffusion extracellular to periplasm
   Etravarine Monohydroxylated (M1, M2, M3) [extracellular space] <-> Etravarine Monohydroxylated (M1, M2, M3) [periplasm]

834. Phenobarbital O-Glucuronide diffusion extracellular to periplasm
   Phenobarbital O-Glucuronide [extracellular space] <-> Phenobarbital O-Glucuronide [periplasm]

835. Glucuronate transport in via proton symport Phenobarbital O-Glucuronide, periplasmatic
   H+ [periplasm] + Phenobarbital O-Glucuronide [periplasm] -> H+ [cytosol] + Phenobarbital O-Glucuronide [cytosol]

836. beta-glucuronidase reaction product export P-Hydroxyphenobarbital, periplasmatic
   P-Hydroxyphenobarbital [cytosol] -> P-Hydroxyphenobarbital [periplasm]

837. P-Hydroxyphenobarbital diffusion extracellular to periplasm
   P-Hydroxyphenobarbital [extracellular space] <-> P-Hydroxyphenobarbital [periplasm]

838. Oxalate secretion by diffusion, periplasmatic
   oxalate(2-) [cytosol] -> oxalate(2-) [periplasm]

839. oxalate(2-) diffusion extracellular to periplasm
   oxalate(2-) [extracellular space] <-> oxalate(2-) [periplasm]

840. phenylacetate diffusion extracellular to periplasm
   phenylacetate [extracellular space] <-> phenylacetate [periplasm]

841. phenylacetate transport in via proton symporter, periplasmatic
   H+ [periplasm] + phenylacetate [periplasm] <-> H+ [cytosol] + phenylacetate [cytosol]

842. Lead diffusion extracellular to periplasm
   Lead [extracellular space] <-> Lead [periplasm]

843. Lead (Pb+2) ABC transporter, periplasmatic
   ATP [cytosol] + H2O [cytosol] + Lead [cytosol] -> ADP [cytosol] + H+ [cytosol] + Lead [periplasm] + phosphate [cytosol]

844. p-Cresol diffusion extracellular to periplasm
   p-Cresol [extracellular space] <-> p-Cresol [periplasm]

845. p-cresol transport via proton symport, periplasmatic
   H+ [periplasm] + p-Cresol [periplasm] <-> H+ [cytosol] + p-Cresol [cytosol]

846. Protoheme diffusion extracellular to periplasm
   Protoheme [extracellular space] <-> Protoheme [periplasm]

847. Heme transport via ABC system, periplasmatic
   ATP [cytosol] + H2O [cytosol] + Protoheme [periplasm] -> ADP [cytosol] + H+ [cytosol] + Protoheme [cytosol] + phosphate [cytosol]

848. L-phenylalanine diffusion extracellular to periplasm
   L-phenylalanine [extracellular space] <-> L-phenylalanine [periplasm]

849. L-phenylalanine transport via proton symport, periplasmatic
   H+ [periplasm] + L-phenylalanine [periplasm] -> H+ [cytosol] + L-phenylalanine [cytosol]

850. Transport of L-Phenylalanine  via Diffusion, periplasmatic
   L-phenylalanine [periplasm] <-> L-phenylalanine [cytosol]

851. 3-(3-Hydroxyphenyl)Propionate Glucuronide diffusion extracellular to periplasm
   3-(3-Hydroxyphenyl)Propionate Glucuronide [extracellular space] <-> 3-(3-Hydroxyphenyl)Propionate Glucuronide [periplasm]

852. Glucuronate transport in via proton symport 3-(3-Hydroxyphenyl)Propionate Glucuronide, periplasmatic
   H+ [periplasm] + 3-(3-Hydroxyphenyl)Propionate Glucuronide [periplasm] -> H+ [cytosol] + 3-(3-Hydroxyphenyl)Propionate Glucuronide [cytosol]

853. beta-glucuronidase reaction product export 3-(3-hydroxyphenyl)propionate, periplasmatic
   p-hydroxyphenylpropionic acid [cytosol] -> p-hydroxyphenylpropionic acid [periplasm]

854. p-hydroxyphenylpropionic acid diffusion extracellular to periplasm
   p-hydroxyphenylpropionic acid [extracellular space] <-> p-hydroxyphenylpropionic acid [periplasm]

855. Phenacetin Glucuronide diffusion extracellular to periplasm
   Phenacetin Glucuronide [extracellular space] <-> Phenacetin Glucuronide [periplasm]

856. Glucuronate transport in via proton symport Phenacetin Glucuronide, periplasmatic
   H+ [periplasm] + Phenacetin Glucuronide [periplasm] -> H+ [cytosol] + Phenacetin Glucuronide [cytosol]

857. Pimelate diffusion extracellular to periplasm
   Pimelate [extracellular space] <-> Pimelate [periplasm]

858. pimelate transport via diffusion, reversible, periplasmatic
   Pimelate [periplasm] <-> Pimelate [cytosol]

859. phosphate transport via ABC system, periplasmatic
   ATP [cytosol] + H2O [cytosol] + phosphate [periplasm] -> ADP [cytosol] + H+ [cytosol] + 2 phosphate [cytosol]

860. PIt6b irreversible, periplasmatic
   H+ [periplasm] + phosphate [periplasm] -> H+ [cytosol] + phosphate [cytosol]

861. PIt7ir, periplasmatic
   3 Sodium [periplasm] + phosphate [periplasm] -> 3 Sodium [cytosol] + phosphate [cytosol]

862. hydrogenphosphate diffusion extracellular to periplasm
   phosphate [extracellular space] <-> phosphate [periplasm]

863. (R)-Pantothenate diffusion extracellular to periplasm
   (R)-Pantothenate [extracellular space] <-> (R)-Pantothenate [periplasm]

864. Pantothenate sodium symporter, periplasmatic
   Sodium [periplasm] + (R)-Pantothenate [periplasm] -> Sodium [cytosol] + (R)-Pantothenate [cytosol]

865. Propionate transport via proton symport reversible, periplasmatic
   H+ [cytosol] + Propionate [cytosol] <-> H+ [periplasm] + Propionate [periplasm]

866. propionate diffusion extracellular to periplasm
   Propionate [extracellular space] <-> Propionate [periplasm]

867. Diphosphate exporter, periplasmatic
   Diphosphate [cytosol] -> Diphosphate [periplasm]

868. Diphosphate diffusion extracellular to periplasm
   Diphosphate [extracellular space] <-> Diphosphate [periplasm]

869. Phenylpropanoate diffusion extracellular to periplasm
   Phenylpropanoate [extracellular space] <-> Phenylpropanoate [periplasm]

870. 3-phenylpropionate transport via proton symport, reversible, periplasmatic
   H+ [periplasm] + Phenylpropanoate [periplasm] <-> H+ [cytosol] + Phenylpropanoate [cytosol]

871. Probenecid Acyl Beta-D-Glucuronide diffusion extracellular to periplasm
   Probenecid Acyl Beta-D-Glucuronide [extracellular space] <-> Probenecid Acyl Beta-D-Glucuronide [periplasm]

872. Glucuronate transport in via proton symport Probenecid Acyl Beta-D-Glucuronide, periplasmatic
   H+ [periplasm] + Probenecid Acyl Beta-D-Glucuronide [periplasm] -> H+ [cytosol] + Probenecid Acyl Beta-D-Glucuronide [cytosol]

873. beta-glucuronidase reaction product export Probenecid, periplasmatic
   Probenecid [cytosol] -> Probenecid [periplasm]

874. Probenecid diffusion extracellular to periplasm
   Probenecid [extracellular space] <-> Probenecid [periplasm]

875. Prontosil Glucuronide diffusion extracellular to periplasm
   Prontosil Glucuronide [extracellular space] <-> Prontosil Glucuronide [periplasm]

876. Glucuronate transport in via proton symport Prontosil Glucuronide, periplasmatic
   H+ [periplasm] + Prontosil Glucuronide [periplasm] -> H+ [cytosol] + Prontosil Glucuronide [cytosol]

877. beta-glucuronidase reaction product export Prontosil, periplasmatic
   Prontosil [cytosol] -> Prontosil [periplasm]

878. Prontosil diffusion extracellular to periplasm
   Prontosil [extracellular space] <-> Prontosil [periplasm]

879. Propranolol Glucuronide diffusion extracellular to periplasm
   Propranolol Glucuronide [extracellular space] <-> Propranolol Glucuronide [periplasm]

880. Glucuronate transport in via proton symport Propranolol Glucuronide, periplasmatic
   H+ [periplasm] + Propranolol Glucuronide [periplasm] -> H+ [cytosol] + Propranolol Glucuronide [cytosol]

881. beta-glucuronidase reaction product export Propranolol, periplasmatic
   Propranolol [cytosol] -> Propranolol [periplasm]

882. Propranolol diffusion extracellular to periplasm
   Propranolol [extracellular space] <-> Propranolol [periplasm]

883. L-proline diffusion extracellular to periplasm
   L-proline [extracellular space] <-> L-proline [periplasm]

884. Transport of Proline via Pat4, periplasmatic
   L-proline [periplasm] <-> L-proline [cytosol]

885. L-proline transport via ABC system, periplasmatic
   ATP [cytosol] + H2O [cytosol] + L-proline [periplasm] -> ADP [cytosol] + H+ [cytosol] + phosphate [cytosol] + L-proline [cytosol]

886. L proline transport in via proton symport, periplasmatic
   H+ [periplasm] + L-proline [periplasm] -> H+ [cytosol] + L-proline [cytosol]

887. Na+/Proline-L Symporter, periplasmatic
   Sodium [periplasm] + L-proline [periplasm] -> Sodium [cytosol] + L-proline [cytosol]

888. Paroxetine Mii Glucuronide diffusion extracellular to periplasm
   Paroxetine Mii Glucuronide [extracellular space] <-> Paroxetine Mii Glucuronide [periplasm]

889. Glucuronate transport in via proton symport Paroxetine Mii Glucuronide, periplasmatic
   H+ [periplasm] + Paroxetine Mii Glucuronide [periplasm] -> H+ [cytosol] + Paroxetine Mii Glucuronide [cytosol]

890. beta-glucuronidase reaction product export Paroxetine Mii, periplasmatic
   Paroxetine Mii [cytosol] -> Paroxetine Mii [periplasm]

891. Paroxetine Mii diffusion extracellular to periplasm
   Paroxetine Mii [extracellular space] <-> Paroxetine Mii [periplasm]

892. Paroxetine Mi Glucuronide diffusion extracellular to periplasm
   Paroxetine Mi Glucuronide [extracellular space] <-> Paroxetine Mi Glucuronide [periplasm]

893. Glucuronate transport in via proton symport Paroxetine Mi Glucuronide, periplasmatic
   H+ [periplasm] + Paroxetine Mi Glucuronide [periplasm] -> H+ [cytosol] + Paroxetine Mi Glucuronide [cytosol]

894. beta-glucuronidase reaction product export Paroxetine Mi, periplasmatic
   Paroxetine Mi [cytosol] -> Paroxetine Mi [periplasm]

895. Paroxetine Mi diffusion extracellular to periplasm
   Paroxetine Mi [extracellular space] <-> Paroxetine Mi [periplasm]

896. pitavastatin-glucuronide diffusion extracellular to periplasm
   pitavastatin-glucuronide [extracellular space] <-> pitavastatin-glucuronide [periplasm]

897. Glucuronate transport in via proton symport pitavastatin-glucuronide, periplasmatic
   H+ [periplasm] + pitavastatin-glucuronide [periplasm] -> H+ [cytosol] + pitavastatin-glucuronide [cytosol]

898. beta-glucuronidase reaction product export pitavastatin, periplasmatic
   pitavastatin [cytosol] -> pitavastatin [periplasm]

899. pitavastatin diffusion extracellular to periplasm
   pitavastatin [extracellular space] <-> pitavastatin [periplasm]

900. pravastatin glucuronide diffusion extracellular to periplasm
   pravastatin glucuronide [extracellular space] <-> pravastatin glucuronide [periplasm]

901. Glucuronate transport in via proton symport pravastatin glucuronide, periplasmatic
   H+ [periplasm] + pravastatin glucuronide [periplasm] -> H+ [cytosol] + pravastatin glucuronide [cytosol]

902. beta-glucuronidase reaction product export pravastatin, periplasmatic
   pravastatin [cytosol] -> pravastatin [periplasm]

903. pravastatin diffusion extracellular to periplasm
   pravastatin [extracellular space] <-> pravastatin [periplasm]

904. Pyridoxamine diffusion extracellular to periplasm
   Pyridoxamine [extracellular space] <-> Pyridoxamine [periplasm]

905. Pyridoxamine transport via ECF transporter, periplasmatic
   ATP [cytosol] + H2O [cytosol] + Pyridoxamine [periplasm] -> ADP [cytosol] + H+ [cytosol] + phosphate [cytosol] + Pyridoxamine [cytosol]

906. Pyridoxine diffusion extracellular to periplasm
   Pyridoxine [extracellular space] <-> Pyridoxine [periplasm]

907. Pyridoxine transport via ECF transporter, periplasmatic
   ATP [cytosol] + H2O [cytosol] + Pyridoxine [periplasm] -> ADP [cytosol] + H+ [cytosol] + phosphate [cytosol] + Pyridoxine [cytosol]

908. Pyridoxal diffusion extracellular to periplasm
   Pyridoxal [extracellular space] <-> Pyridoxal [periplasm]

909. Pyridoxal transport via ECF transporter, periplasmatic
   ATP [cytosol] + H2O [cytosol] + Pyridoxal [periplasm] -> ADP [cytosol] + H+ [cytosol] + phosphate [cytosol] + Pyridoxal [cytosol]

910. Lactam N-Glucuronide Of R406 diffusion extracellular to periplasm
   Lactam N-Glucuronide Of R406 [extracellular space] <-> Lactam N-Glucuronide Of R406 [periplasm]

911. Glucuronate transport in via proton symport Lactam N-Glucuronide Of R406, periplasmatic
   H+ [periplasm] + Lactam N-Glucuronide Of R406 [periplasm] -> H+ [cytosol] + Lactam N-Glucuronide Of R406 [cytosol]

912. beta-glucuronidase reaction product export R406, periplasmatic
   R406 [cytosol] -> R406 [periplasm]

913. R406 diffusion extracellular to periplasm
   R406 [extracellular space] <-> R406 [periplasm]

914. Glucuronide R529 diffusion extracellular to periplasm
   Glucuronide R529 [extracellular space] <-> Glucuronide R529 [periplasm]

915. Glucuronate transport in via proton symport Glucuronide R529, periplasmatic
   H+ [periplasm] + Glucuronide R529 [periplasm] -> H+ [cytosol] + Glucuronide R529 [cytosol]

916. beta-glucuronidase reaction product export R529, periplasmatic
   R529 [cytosol] -> R529 [periplasm]

917. R529 diffusion extracellular to periplasm
   R529 [extracellular space] <-> R529 [periplasm]

918. R788 (Fostamatinib) diffusion extracellular to periplasm
   R788 (Fostamatinib) [extracellular space] <-> R788 (Fostamatinib) [periplasm]

919. regorafenib-N-?î?Ö-glucuronide diffusion extracellular to periplasm
   regorafenib-N-ß-glucuronide [extracellular space] <-> regorafenib-N-ß-glucuronide [periplasm]

920. Glucuronate transport in via proton symport regorafenib-glucuronide, periplasmatic
   H+ [periplasm] + regorafenib-N-ß-glucuronide [periplasm] -> H+ [cytosol] + regorafenib-N-ß-glucuronide [cytosol]

921. beta-glucuronidase reaction product export regorafenib, periplasmatic
   Regorafenib [cytosol] -> Regorafenib [periplasm]

922. Regorafenib diffusion extracellular to periplasm
   Regorafenib [extracellular space] <-> Regorafenib [periplasm]

923. Repaglinide Acyl-Beta-D-Glucuronide diffusion extracellular to periplasm
   Repaglinide Acyl-Beta-D-Glucuronide [extracellular space] <-> Repaglinide Acyl-Beta-D-Glucuronide [periplasm]

924. Glucuronate transport in via proton symport Repaglinide Acyl-Beta-D-Glucuronide, periplasmatic
   H+ [periplasm] + Repaglinide Acyl-Beta-D-Glucuronide [periplasm] -> H+ [cytosol] + Repaglinide Acyl-Beta-D-Glucuronide [cytosol]

925. beta-glucuronidase reaction product export Repaglinide, periplasmatic
   Repaglinide [cytosol] -> Repaglinide [periplasm]

926. Repaglinide diffusion extracellular to periplasm
   Repaglinide [extracellular space] <-> Repaglinide [periplasm]

927. Riboflavin diffusion extracellular to periplasm
   Riboflavin [extracellular space] <-> Riboflavin [periplasm]

928. riboflavin transport in via proton symport reversible, periplasmatic
   H+ [periplasm] + Riboflavin [periplasm] <-> H+ [cytosol] + Riboflavin [cytosol]

929. D-ribose diffusion extracellular to periplasm
   D-ribose [extracellular space] <-> D-ribose [periplasm]

930. D-ribose transport via ABC system, periplasmatic, EC 3.6.3.17
   ATP [cytosol] + H2O [cytosol] + D-ribose [periplasm] -> ADP [cytosol] + H+ [cytosol] + phosphate [cytosol] + D-ribose [cytosol]

931. D-ribose transport out via ABC system, periplasmatic
   ATP [cytosol] + H2O [cytosol] + D-ribose [cytosol] -> ADP [cytosol] + H+ [cytosol] + phosphate [cytosol] + D-ribose [periplasm]

932. L-Rhamnose diffusion extracellular to periplasm
   L-Rhamnose [extracellular space] <-> L-Rhamnose [periplasm]

933. L-rhamnose transport via proton symport, periplasmatic
   H+ [periplasm] + L-Rhamnose [periplasm] <-> H+ [cytosol] + L-Rhamnose [cytosol]

934. SKF 104557 Carbamyl Glucuronide diffusion extracellular to periplasm
   SKF 104557 Carbamyl Glucuronide [extracellular space] <-> SKF 104557 Carbamyl Glucuronide [periplasm]

935. Glucuronate transport in via proton symport SKF 104557 Carbamyl Glucuronide, periplasmatic
   H+ [periplasm] + SKF 104557 Carbamyl Glucuronide [periplasm] -> H+ [cytosol] + SKF 104557 Carbamyl Glucuronide [cytosol]

936. beta-glucuronidase reaction product export SKF 104557  (N-Despropyl Ropinirole), periplasmatic
   SKF 104557 (N-Despropyl Ropinirole) [cytosol] -> SKF 104557 (N-Despropyl Ropinirole) [periplasm]